2702.484 (emmamglass/bacterialvaginosis_interactions): Vitamin B6 metabolism
Organism: Gardnerella vaginalis
3 reactions and 2 genes.
The model file names no subsystems; reactions are grouped by the subsystem or pathway that their identifiers have in BiGG, VMH, KEGG or MetaCyc, so a group may be only a fragment of its pathway.
The model names genes by KEGG entries, such as gva:HMPREF0424_0214. These are probably homologs, not this organism's own genes.

1. PYRIDOXINE-4-DEHYDROGENASE-RXN, EC 1.1.1.65
   Pyridoxol + NADP ⇌ Pyridoxal + NADPH + H+  (cytosol)
   Genes: gva:HMPREF0424_0214

2. ATP:pyridoxal 5'-phosphotransferase, EC 2.7.1.35
   ATP + Pyridoxal ⇌ ADP + Pyridoxal phosphate + H+  (cytosol)

3. O-Phospho-4-hydroxy-L-threonine phospho-lyase (adding water), EC 4.2.3.1
   4-(Phosphonooxy)-threonine + H2O → 4-Hydroxy-L-threonine + Phosphate  (cytosol)
   Genes: gva:HMPREF0424_1019

Genes: gva:HMPREF0424_0214, gva:HMPREF0424_1019